# Nucleotide metabolism - Pusillibacter faecalis
KEGG pathway pfaa01232
Organism: Pusillibacter faecalis (Prokaryotes > Bacteria > Clostridia > Pusillibacter)
Genes are placed on KEGG's reference pathway by orthology. The organism may not use every step.
Class: Pathway map

[Guanine ribonucleotide biosynthesis, IMP => GDP,GTP (module M00050, partly present)]
1) IMP => Xanthosine 5'-phosphate. IMP + NAD+ + H2O <=> Xanthosine 5'-phosphate + NADH + H+ (R01130, EC 1.1.1.205). Catalysed by IMP dehydrogenase: MM59RIKEN_02060.
2) Xanthosine 5'-phosphate => GMP. ATP + Xanthosine 5'-phosphate + Ammonia <=> AMP + Diphosphate + GMP (R01230, EC 6.3.5.2). Catalysed by GMP synthase (glutamine-hydrolysing): guaA (MM59RIKEN_13420), guaA2 (MM59RIKEN_20230). Alternatively: ATP + Xanthosine 5'-phosphate + L-Glutamine + H2O <=> AMP + Diphosphate + GMP + L-Glutamate (R01231, EC 6.3.5.2). Catalysed by GMP synthase (glutamine-hydrolysing): guaA, guaA2.
3) GMP <=> GDP. ATP + GMP <=> ADP + GDP (R00332, EC 2.7.4.8). Catalysed by guanylate kinase: gmk (MM59RIKEN_31130).
4) GDP <=> GTP. Reaction R00330. No gene is listed for this step.

[Adenine ribonucleotide biosynthesis, IMP => ADP,ATP (module M00049, partly present)]
1) IMP => N6-(1,2-Dicarboxyethyl)-AMP. GTP + IMP + L-Aspartate <=> GDP + Orthophosphate + N6-(1,2-Dicarboxyethyl)-AMP (R01135, EC 6.3.4.4). Catalysed by adenylosuccinate synthase: purA (MM59RIKEN_19110).
2) N6-(1,2-Dicarboxyethyl)-AMP => AMP. N6-(1,2-Dicarboxyethyl)-AMP <=> Fumarate + AMP (R01083, EC 4.3.2.2). Catalysed by adenylosuccinate lyase: MM59RIKEN_19100.
3) AMP <=> ADP. ATP + AMP <=> 2 ADP (R00127, EC 2.7.4.3). Catalysed by adenylate kinase: MM59RIKEN_09560.
4) ADP <=> ATP. Reaction R00331. No gene is listed for this step.

[Pyrimidine ribonucleotide biosynthesis, UMP => UDP/UTP,CDP/CTP (module M00052, partly present)]
1) UMP <=> UDP. ATP + UMP <=> ADP + UDP (R00158, EC 2.7.4.22). Catalysed by uridylate kinase: pyrH (MM59RIKEN_28830).
2) UDP <=> UTP. Reaction R00156. No gene is listed for this step.
3) UTP => CTP. ATP + UTP + Ammonia <=> ADP + Orthophosphate + CTP (R00571, EC 6.3.4.2). Catalysed by CTP synthase: pyrG (MM59RIKEN_11980). Alternatively: ATP + UTP + L-Glutamine + H2O <=> ADP + Orthophosphate + CTP + L-Glutamate (R00573, EC 6.3.4.2). Catalysed by CTP synthase: pyrG.
4) CTP <=> CDP. Reaction R00570. No gene is listed for this step.

[Pyrimidine deoxyribonucleotide biosynthesis, UDP => dTTP (module M00938, partly present)]
1) UDP <=> dUDP. Reaction R02018. No gene is listed for this step.
2) dUDP <=> dUTP. Reaction R02331. No gene is listed for this step.
3) dUTP => dUMP. dUTP + H2O <=> dUMP + Diphosphate (R02100, EC 3.6.1.23). Catalysed by dUTP diphosphatase: yncF (MM59RIKEN_14330).
4) dUMP => dTMP. dUMP + 5,10-Methylenetetrahydrofolate <=> Dihydrofolate + dTMP (R02101, EC 2.1.1.45). Catalysed by thymidylate synthase: thyA1 (MM59RIKEN_08380).
5) dTMP => dTDP. ATP + dTMP <=> ADP + dTDP (R02094, EC 2.7.4.9). Catalysed by dTMP kinase: MM59RIKEN_33010.
6) dTDP <=> dTTP. Reaction R02093. No gene is listed for this step.

[Guanine ribonucleotide degradation, GMP => Urate (module M00959, partly present)]
1) GMP => Guanosine. Reaction R01227. No gene is listed for this step.
2) Guanosine <=> Guanine. Guanosine + Orthophosphate <=> Guanine + alpha-D-Ribose 1-phosphate (R02147, EC 2.4.2.1). Catalysed by purine-nucleoside phosphorylase: pnp_2 (MM59RIKEN_17510); purine-nucleoside phosphorylase: deoD (MM59RIKEN_34100); purine-nucleoside/S-methyl-5'-thioadenosine phosphorylase / adenosine deaminase: MM59RIKEN_09310.
3) Guanine => Xanthine. Guanine + H2O <=> Xanthine + Ammonia (R01676, EC 3.5.4.3). Catalysed by guanine deaminase: MM59RIKEN_13670.
4) Xanthine => Urate. Xanthine + NAD+ + H2O <=> Urate + NADH + H+ (R02103, EC 1.17.1.4). Catalysed by xanthine dehydrogenase molybdenum-binding subunit: MM59RIKEN_02300; xanthine dehydrogenase FAD-binding subunit: MM59RIKEN_02290.

[Further reactions]
* Adenosine => Inosine. Adenosine + H2O <=> Inosine + Ammonia (R01560, EC 3.5.4.4). Catalysed by purine-nucleoside/S-methyl-5'-thioadenosine phosphorylase / adenosine deaminase: MM59RIKEN_09310.
* Inosine <=> Hypoxanthine. Inosine + Orthophosphate <=> Hypoxanthine + alpha-D-Ribose 1-phosphate (R01863, EC 2.4.2.1). Catalysed by purine-nucleoside phosphorylase: pnp_2; purine-nucleoside phosphorylase: deoD; purine-nucleoside/S-methyl-5'-thioadenosine phosphorylase / adenosine deaminase: MM59RIKEN_09310.
* Hypoxanthine => Xanthine. Hypoxanthine + NAD+ + H2O <=> Xanthine + NADH + H+ (R01768, EC 1.17.1.4). Catalysed by xanthine dehydrogenase molybdenum-binding subunit: MM59RIKEN_02300; xanthine dehydrogenase FAD-binding subunit: MM59RIKEN_02290.
* Adenine <=> AMP. AMP + Diphosphate <=> Adenine + 5-Phospho-alpha-D-ribose 1-diphosphate (R00190, EC 2.4.2.7). Catalysed by adenine phosphoribosyltransferase: MM59RIKEN_24400.
* Adenine => Hypoxanthine. Adenine + H2O <=> Hypoxanthine + Ammonia (R01244, EC 3.5.4.2). Catalysed by adenine deaminase: ade (MM59RIKEN_28100).
* Hypoxanthine => IMP. IMP + Diphosphate <=> Hypoxanthine + 5-Phospho-alpha-D-ribose 1-diphosphate (R01132, EC 2.4.2.8). Catalysed by hypoxanthine phosphoribosyltransferase: hpt (MM59RIKEN_15390).
* dGMP => Deoxyguanosine. dGMP + H2O <=> Deoxyguanosine + Orthophosphate (R01968, EC 3.1.3.89). Catalysed by 5'-deoxynucleotidase: MM59RIKEN_08430.
* Deoxyguanosine <=> Guanine. Deoxyguanosine + Orthophosphate <=> Guanine + 2-Deoxy-D-ribose 1-phosphate (R01969, EC 2.4.2.1). Catalysed by purine-nucleoside phosphorylase: pnp_2; purine-nucleoside phosphorylase: deoD.
* Guanine => GMP. GMP + Diphosphate <=> Guanine + 5-Phospho-alpha-D-ribose 1-diphosphate (R01229, EC 2.4.2.22, 2.4.2.8). Catalysed by hypoxanthine phosphoribosyltransferase: hpt; xanthine phosphoribosyltransferase: xpt (MM59RIKEN_13400).
* dGMP <=> dGDP. ATP + dGMP <=> ADP + dGDP (R02090, EC 2.7.4.8). Catalysed by guanylate kinase: gmk.
* Uracil => UMP. UMP + Diphosphate <=> Uracil + 5-Phospho-alpha-D-ribose 1-diphosphate (R00966, EC 2.4.2.9). Catalysed by uracil phosphoribosyltransferase: upp (MM59RIKEN_23890).
* Uridine => UMP. ATP + Uridine <=> ADP + UMP (R00964, EC 2.7.1.48). Catalysed by uridine kinase: MM59RIKEN_17490.
* Uridine => UMP. GTP + Uridine <=> GDP + UMP (R00968, EC 2.7.1.48). Catalysed by uridine kinase: MM59RIKEN_17490.
* Uridine <=> Uracil. Uridine + Orthophosphate <=> Uracil + alpha-D-Ribose 1-phosphate (R01876, EC 2.4.2.2, 2.4.2.3). Catalysed by pyrimidine-nucleoside phosphorylase: pdp (MM59RIKEN_31440); uridine phosphorylase: udp (MM59RIKEN_20120).
* Cytidine => CMP. ATP + Cytidine <=> ADP + CMP (R00513, EC 2.7.1.48). Catalysed by uridine kinase: MM59RIKEN_17490.
* CMP <=> CDP. ATP + CMP <=> ADP + CDP (R00512, EC 2.7.4.25). Catalysed by CMP/dCMP kinase: cmk (MM59RIKEN_30970).
* Cytidine => CMP. GTP + Cytidine <=> GDP + CMP (R00517, EC 2.7.1.48). Catalysed by uridine kinase: MM59RIKEN_17490.
* Cytidine => Uridine. Cytidine + H2O <=> Uridine + Ammonia (R01878, EC 3.5.4.5). Catalysed by cytidine deaminase: MM59RIKEN_04460.
* Cytidine <=> Cytosine. Cytidine + Orthophosphate <=> Cytosine + alpha-D-Ribose 1-phosphate (R02296, EC 2.4.2.2). Catalysed by pyrimidine-nucleoside phosphorylase: pdp.
* dCMP => dUMP. dCMP + H2O <=> dUMP + Ammonia (R01663, EC 3.5.4.12). Catalysed by dCMP deaminase: MM59RIKEN_21880.
* dUMP => dUDP. ATP + dUMP <=> ADP + dUDP (R02098, EC 2.7.4.9). Catalysed by dTMP kinase: MM59RIKEN_33010.
* dUMP => Deoxyuridine. dUMP + H2O <=> Deoxyuridine + Orthophosphate (R02102, EC 3.1.3.89). Catalysed by 5'-deoxynucleotidase: MM59RIKEN_08430.
* dCMP => Deoxycytidine. dCMP + H2O <=> Deoxycytidine + Orthophosphate (R01664, EC 3.1.3.89). Catalysed by 5'-deoxynucleotidase: MM59RIKEN_08430.
* dCMP <=> dCDP. ATP + dCMP <=> ADP + dCDP (R01665, EC 2.7.4.25). Catalysed by CMP/dCMP kinase: cmk.
* Deoxycytidine => Deoxyuridine. Deoxycytidine + H2O <=> Deoxyuridine + Ammonia (R02485, EC 3.5.4.5). Catalysed by cytidine deaminase: MM59RIKEN_04460.
* dTMP => Thymidine. dTMP + H2O <=> Thymidine + Orthophosphate (R01569, EC 3.1.3.89). Catalysed by 5'-deoxynucleotidase: MM59RIKEN_08430.
* Thymidine <=> Thymine. Thymidine + Orthophosphate <=> Thymine + 2-Deoxy-D-ribose 1-phosphate (R01570, EC 2.4.2.2). Catalysed by pyrimidine-nucleoside phosphorylase: pdp.
* dTTP => dTMP. dTTP + H2O <=> dTMP + Diphosphate (R11323, EC 3.6.1.9, 3.6.1.-). Catalysed by nucleoside triphosphate diphosphatase: MM59RIKEN_17530; nucleoside triphosphate pyrophosphatase: MM59RIKEN_14340.
* Adenosine <=> Adenine. Adenosine + Orthophosphate <=> Adenine + alpha-D-Ribose 1-phosphate (R01561, EC 2.4.2.1). Catalysed by purine-nucleoside phosphorylase: pnp_2; purine-nucleoside phosphorylase: deoD; purine-nucleoside/S-methyl-5'-thioadenosine phosphorylase / adenosine deaminase: MM59RIKEN_09310.
* Xanthine => Xanthosine 5'-phosphate. Xanthosine 5'-phosphate + Diphosphate <=> Xanthine + 5-Phospho-alpha-D-ribose 1-diphosphate (R02142, EC 2.4.2.22, 2.4.2.8). Catalysed by hypoxanthine phosphoribosyltransferase: hpt; xanthine phosphoribosyltransferase: xpt.
* Xanthosine <=> Xanthine. Xanthosine + Orthophosphate <=> Xanthine + alpha-D-Ribose 1-phosphate (R02297, EC 2.4.2.1). Catalysed by purine-nucleoside phosphorylase: pnp_2; purine-nucleoside phosphorylase: deoD.
* ATP => AMP. ATP + H2O <=> AMP + Diphosphate (R00087, EC 3.6.1.9). Catalysed by nucleoside triphosphate diphosphatase: MM59RIKEN_17530.
* ATP => dATP. ATP + Formate <=> dATP + CO2 + H2O (R11634, EC 1.1.98.6). Catalysed by ribonucleoside-triphosphate reductase (formate): nrdD (MM59RIKEN_01940).
* GTP => GMP. GTP + H2O <=> GMP + Diphosphate (R00426, EC 3.6.1.9). Catalysed by nucleoside triphosphate diphosphatase: MM59RIKEN_17530.
* GTP => dGTP. GTP + Formate <=> dGTP + CO2 + H2O (R11633, EC 1.1.98.6). Catalysed by ribonucleoside-triphosphate reductase (formate): nrdD.
* UTP => UMP. UTP + H2O <=> UMP + Diphosphate (R00662, EC 3.6.1.9, 3.6.1.-). Catalysed by nucleoside triphosphate diphosphatase: MM59RIKEN_17530; nucleoside triphosphate pyrophosphatase: MM59RIKEN_14340.
* UTP => dUTP. UTP + Formate <=> dUTP + CO2 + H2O (R11635, EC 1.1.98.6). Catalysed by ribonucleoside-triphosphate reductase (formate): nrdD.
* CTP => CMP. CTP + H2O <=> CMP + Diphosphate (R00515, EC 3.6.1.9, 3.6.1.-). Catalysed by nucleoside triphosphate diphosphatase: MM59RIKEN_17530; nucleoside triphosphate pyrophosphatase: MM59RIKEN_14340.
* CTP => dCTP. CTP + Formate <=> dCTP + CO2 + H2O (R11636, EC 1.1.98.6). Catalysed by ribonucleoside-triphosphate reductase (formate): nrdD.
* XTP => Xanthosine 5'-phosphate. XTP + H2O <=> Xanthosine 5'-phosphate + Diphosphate (R02720, EC 3.6.1.66). Catalysed by XTP/dITP diphosphohydrolase: MM59RIKEN_01640.
* dITP => 2'-Deoxyinosine 5'-phosphate. dITP + H2O <=> 2'-Deoxyinosine 5'-phosphate + Diphosphate (R03531, EC 3.6.1.66). Catalysed by XTP/dITP diphosphohydrolase: MM59RIKEN_01640.
* 2'-Deoxyinosine 5'-phosphate => Deoxyinosine. 2'-Deoxyinosine 5'-phosphate + H2O <=> Deoxyinosine + Orthophosphate (R12958, EC 3.1.3.89). Catalysed by 5'-deoxynucleotidase: MM59RIKEN_08430.
* Deoxyinosine <=> Hypoxanthine. Deoxyinosine + Orthophosphate <=> Hypoxanthine + 2-Deoxy-D-ribose 1-phosphate (R02748, EC 2.4.2.1). Catalysed by purine-nucleoside phosphorylase: pnp_2; purine-nucleoside phosphorylase: deoD.
* dAMP <=> dADP. ATP + dAMP <=> ADP + dADP (R01547, EC 2.7.4.3). Catalysed by adenylate kinase: MM59RIKEN_09560.
* dAMP => Deoxyadenosine. dAMP + H2O <=> Deoxyadenosine + Orthophosphate (R02088, EC 3.1.3.89). Catalysed by 5'-deoxynucleotidase: MM59RIKEN_08430.
* Deoxyadenosine <=> Adenine. Deoxyadenosine + Orthophosphate <=> Adenine + 2-Deoxy-D-ribose 1-phosphate (R02557, EC 2.4.2.1). Catalysed by purine-nucleoside phosphorylase: pnp_2; purine-nucleoside phosphorylase: deoD.
